One subsystem of GCF_001423985 (apachecolab/GEM-Generation-Pipeline), a genome-scale metabolic model of an organism or community that the file does not name: 3 reactions and 1 gene.
The model file names no subsystems; reactions are grouped by the subsystem or pathway that their identifiers have in BiGG, VMH, KEGG or MetaCyc, so a group may be only a fragment of its pathway.

1. Acetyl-CoA synthase (propionate), EC 6.2.1.17
   ATP + CoA + Propionate (n-C3:0) => AMP + Propanoyl-CoA + Diphosphate  (cytosol)
   Genes: WP_056073530.1

2. PACPT_1
   CoA + Propionyladenylate <=> AMP + Propanoyl-CoA  (cytosol)
   Genes: WP_056073530.1

3. APAT_1
   ATP + Propionate (n-C3:0) <=> Propionyladenylate + Diphosphate  (cytosol)
   Genes: WP_056073530.1

Subsystem: Propanoate metabolism